A KEGG organism pathway
Organism: Diaphorobacter limosus (Prokaryotes > Bacteria > Betaproteobacteria > Diaphorobacter) (part 2 of 7)
Genes are placed on KEGG's reference pathway by orthology. The organism may not use every step.

Reaction sequence 7:
5. Porphobilinogen <=> Hydroxymethylbilane. 4 Porphobilinogen + H2O <=> Hydroxymethylbilane + 4 Ammonia (R00084, EC 2.5.1.61). Catalysed by hydroxymethylbilane synthase: hemC (P4826_00820).
6. Hydroxymethylbilane <=> Uroporphyrinogen III. Hydroxymethylbilane <=> Uroporphyrinogen III + H2O (R03165, EC 4.2.1.75). Catalysed by uroporphyrinogen-III synthase: P4826_00815.
7. Uroporphyrinogen III <=> Coproporphyrinogen III. Uroporphyrinogen III <=> Coproporphyrinogen III + 4 CO2 (R03197, EC 4.1.1.37). Catalysed by uroporphyrinogen decarboxylase: hemE (P4826_15200).
8. Coproporphyrinogen III <=> Protoporphyrinogen IX. Coproporphyrinogen III + Oxygen <=> Protoporphyrinogen IX + 2 CO2 + 2 H2O (R03220, EC 1.3.3.3). Catalysed by coproporphyrinogen III oxidase: hemF (P4826_05955). Alternatively: Coproporphyrinogen III + 2 S-Adenosyl-L-methionine <=> Protoporphyrinogen IX + 2 CO2 + 2 L-Methionine + 2 5'-Deoxyadenosine (R06895, EC 1.3.98.3). Catalysed by oxygen-independent coproporphyrinogen III oxidase: hemN (P4826_18360).
9. Protoporphyrinogen IX <=> Protoporphyrin. Protoporphyrinogen IX + 3 Acceptor <=> Protoporphyrin + 3 Reduced acceptor (R12605, EC 1.3.99.-). Catalysed by protoporphyrinogen IX oxidase: P4826_11390.
10. Protoporphyrin <=> Heme. Protoporphyrin + Fe2+ <=> Heme + 2 H+ (R00310, EC 4.98.1.1). Catalysed by protoporphyrin/coproporphyrin ferrochelatase: hemH (P4826_06550).

Reaction sequence 8:
1. L-Aspartate <=> 4-Phospho-L-aspartate. ATP + L-Aspartate <=> ADP + 4-Phospho-L-aspartate (R00480, EC 2.7.2.4). Catalysed by aspartate kinase: P4826_01410.
2. 4-Phospho-L-aspartate <=> L-Aspartate 4-semialdehyde. L-Aspartate 4-semialdehyde + Orthophosphate + NADP+ <=> 4-Phospho-L-aspartate + NADPH + H+ (R02291, EC 1.2.1.11). Catalysed by aspartate-semialdehyde dehydrogenase: asd (P4826_07535).
3. L-Aspartate 4-semialdehyde <=> (2S,4S)-4-Hydroxy-2,3,4,5-tetrahydrodipicolinate. L-Aspartate 4-semialdehyde + Pyruvate <=> (2S,4S)-4-Hydroxy-2,3,4,5-tetrahydrodipicolinate + H2O (R10147, EC 4.3.3.7). Catalysed by 4-hydroxy-tetrahydrodipicolinate synthase: dapA (P4826_17875).
4. (2S,4S)-4-Hydroxy-2,3,4,5-tetrahydrodipicolinate <=> 2,3,4,5-Tetrahydrodipicolinate. 2,3,4,5-Tetrahydrodipicolinate + NAD+ + H2O <=> (2S,4S)-4-Hydroxy-2,3,4,5-tetrahydrodipicolinate + NADH + H+ (R04198, EC 1.17.1.8). Catalysed by 4-hydroxy-tetrahydrodipicolinate reductase: dapB (P4826_14525). Alternatively: 2,3,4,5-Tetrahydrodipicolinate + NADP+ + H2O <=> (2S,4S)-4-Hydroxy-2,3,4,5-tetrahydrodipicolinate + NADPH + H+ (R04199, EC 1.17.1.8). Catalysed by 4-hydroxy-tetrahydrodipicolinate reductase: dapB.
5. 2,3,4,5-Tetrahydrodipicolinate <=> N-Succinyl-2-L-amino-6-oxoheptanedioate. Succinyl-CoA + 2,3,4,5-Tetrahydrodipicolinate + H2O <=> CoA + N-Succinyl-2-L-amino-6-oxoheptanedioate (R04365, EC 2.3.1.117). Catalysed by 2,3,4,5-tetrahydropyridine-2,6-dicarboxylate N-succinyltransferase: dapD (P4826_04180).
6. N-Succinyl-2-L-amino-6-oxoheptanedioate <=> N-Succinyl-LL-2,6-diaminoheptanedioate. N-Succinyl-LL-2,6-diaminoheptanedioate + 2-Oxoglutarate <=> N-Succinyl-2-L-amino-6-oxoheptanedioate + L-Glutamate (R04475, EC 2.6.1.17). Catalysed by acetylornithine/N-succinyldiaminopimelate aminotransferase: P4826_07005; N-succinyldiaminopimelate aminotransferase: dapC (P4826_04175).
7. N-Succinyl-LL-2,6-diaminoheptanedioate <=> LL-2,6-Diaminoheptanedioate. N-Succinyl-LL-2,6-diaminoheptanedioate + H2O <=> Succinate + LL-2,6-Diaminoheptanedioate (R02734, EC 3.5.1.18). Catalysed by succinyl-diaminopimelate desuccinylase: dapE (P4826_04190).
8. LL-2,6-Diaminoheptanedioate <=> meso-2,6-Diaminoheptanedioate (R02735, EC 5.1.1.7). Catalysed by diaminopimelate epimerase: dapF (P4826_09490).
9. meso-2,6-Diaminoheptanedioate <=> L-Lysine. meso-2,6-Diaminoheptanedioate <=> L-Lysine + CO2 (R00451, EC 4.1.1.20). Catalysed by diaminopimelate decarboxylase: lysA (P4826_08500), P4826_16310.

Reaction sequence 9:
1. Cob(II)yrinate a,c diamide <=> Adenosyl cobyrinate a,c diamide. 2 ATP + 2 Cob(II)yrinate a,c diamide + [Reduced NADPH---hemoprotein reductase] <=> 2 Triphosphate + 2 Adenosyl cobyrinate a,c diamide + [Oxidized NADPH---hemoprotein reductase] (R12184, EC 2.5.1.17). Catalysed by cob(I)alamin adenosyltransferase: P4826_12640; cob(I)alamin adenosyltransferase: cobO (P4826_18425).
2. Adenosyl cobyrinate a,c diamide <=> Adenosyl cobyrinate hexaamide. Adenosyl cobyrinate a,c diamide + 4 L-Glutamine + 4 ATP + 4 H2O <=> Adenosyl cobyrinate hexaamide + 4 L-Glutamate + 4 Orthophosphate + 4 ADP (R05225, EC 6.3.5.10). Catalysed by adenosylcobyric acid synthase: P4826_19140.
3. Adenosyl cobyrinate hexaamide <=> Adenosyl cobinamide. ATP + Adenosyl cobyrinate hexaamide + (R)-1-Aminopropan-2-ol <=> ADP + Orthophosphate + Adenosyl cobinamide (R07302, EC 6.3.1.10). Catalysed by adenosylcobinamide-phosphate synthase: P4826_07710, cbiB (P4826_19120).
4. Adenosyl cobinamide <=> Adenosyl cobinamide phosphate. Adenosyl cobinamide + ATP <=> Adenosyl cobinamide phosphate + ADP (R05221, EC 2.7.1.156). Catalysed by adenosylcobinamide kinase / adenosylcobinamide-phosphate guanylyltransferase: cobU (P4826_18400). Alternatively: Adenosyl cobinamide + GTP <=> Adenosyl cobinamide phosphate + GDP (R06558, EC 2.7.1.156). Catalysed by adenosylcobinamide kinase / adenosylcobinamide-phosphate guanylyltransferase: cobU.
  Alternative to steps 3-4: Adenosyl cobyrinate hexaamide <=> Adenosyl cobinamide phosphate. Adenosyl cobyrinate hexaamide + D-1-Aminopropan-2-ol O-phosphate + ATP <=> Adenosyl cobinamide phosphate + ADP + Orthophosphate (R06529, EC 6.3.1.10). Catalysed by adenosylcobinamide-phosphate synthase: P4826_07710, cbiB.
5. Adenosyl cobinamide phosphate <=> Adenosine-GDP-cobinamide. Adenosyl cobinamide phosphate + GTP <=> Adenosine-GDP-cobinamide + Diphosphate (R05222, EC 2.7.7.62). Catalysed by adenosylcobinamide kinase / adenosylcobinamide-phosphate guanylyltransferase: cobU.
6. New starting compound: Dimethylbenzimidazole <=> N1-(5-Phospho-alpha-D-ribosyl)-5,6-dimethylbenzimidazole. Nicotinate D-ribonucleotide + Dimethylbenzimidazole <=> Nicotinate + N1-(5-Phospho-alpha-D-ribosyl)-5,6-dimethylbenzimidazole + H+ (R04148, EC 2.4.2.21). Catalysed by nicotinate-nucleotide--dimethylbenzimidazole phosphoribosyltransferase: cobT (P4826_19145).
7. N1-(5-Phospho-alpha-D-ribosyl)-5,6-dimethylbenzimidazole <=> alpha-Ribazole. N1-(5-Phospho-alpha-D-ribosyl)-5,6-dimethylbenzimidazole + H2O <=> alpha-Ribazole + Orthophosphate (R04594, EC 3.1.3.73). Catalysed by alpha-ribazole phosphatase: P4826_16500.
8. Adenosine-GDP-cobinamide + alpha-Ribazole <=> Cobamide coenzyme. Cobamide coenzyme + GMP <=> Adenosine-GDP-cobinamide + alpha-Ribazole (R05223, EC 2.7.8.26). Catalysed by adenosylcobinamide-GDP ribazoletransferase: P4826_16505.

Reaction sequence 10:
1. GTP <=> 2,5-Diamino-6-(5-phospho-D-ribosylamino)pyrimidin-4(3H)-one. GTP + 4 H2O <=> Formate + 2,5-Diamino-6-(5-phospho-D-ribosylamino)pyrimidin-4(3H)-one + 2 Orthophosphate (R00425, EC 3.5.4.25). Catalysed by 3,4-dihydroxy 2-butanone 4-phosphate synthase / GTP cyclohydrolase II: ribBA (P4826_02225).
2. 2,5-Diamino-6-(5-phospho-D-ribosylamino)pyrimidin-4(3H)-one <=> 5-Amino-6-(5'-phosphoribosylamino)uracil. 2,5-Diamino-6-(5-phospho-D-ribosylamino)pyrimidin-4(3H)-one + H2O <=> 5-Amino-6-(5'-phosphoribosylamino)uracil + Ammonia (R03459, EC 3.5.4.26). Catalysed by diaminohydroxyphosphoribosylaminopyrimidine deaminase / 5-amino-6-(5-phosphoribosylamino)uracil reductase: ribD (P4826_18585).
3. 5-Amino-6-(5'-phosphoribosylamino)uracil <=> 5-Amino-6-(5'-phospho-D-ribitylamino)uracil. 5-Amino-6-(5'-phospho-D-ribitylamino)uracil + NADP+ <=> 5-Amino-6-(5'-phosphoribosylamino)uracil + NADPH + H+ (R03458, EC 1.1.1.193). Catalysed by diaminohydroxyphosphoribosylaminopyrimidine deaminase / 5-amino-6-(5-phosphoribosylamino)uracil reductase: ribD.
4. 5-Amino-6-(5'-phospho-D-ribitylamino)uracil <=> 5-Amino-6-(1-D-ribitylamino)uracil. 5-Amino-6-(5'-phospho-D-ribitylamino)uracil + H2O <=> 5-Amino-6-(1-D-ribitylamino)uracil + Orthophosphate (R07280, EC 3.1.3.104). Catalysed by FMN hydrolase / 5-amino-6-(5-phospho-D-ribitylamino)uracil phosphatase: P4826_06535.
5. New starting compound: D-Ribulose 5-phosphate <=> L-3,4-Dihydroxybutan-2-one 4-phosphate. D-Ribulose 5-phosphate <=> L-3,4-Dihydroxybutan-2-one 4-phosphate + Formate (R07281, EC 4.1.99.12). Catalysed by 3,4-dihydroxy 2-butanone 4-phosphate synthase / GTP cyclohydrolase II: ribBA.
6. 5-Amino-6-(1-D-ribitylamino)uracil + L-3,4-Dihydroxybutan-2-one 4-phosphate <=> 6,7-Dimethyl-8-(D-ribityl)lumazine. 5-Amino-6-(1-D-ribitylamino)uracil + L-3,4-Dihydroxybutan-2-one 4-phosphate <=> 6,7-Dimethyl-8-(D-ribityl)lumazine + 2 H2O + Orthophosphate (R04457, EC 2.5.1.78). Catalysed by 6,7-dimethyl-8-ribityllumazine synthase: ribH (P4826_02220).
7. 6,7-Dimethyl-8-(D-ribityl)lumazine <=> Riboflavin. 2 6,7-Dimethyl-8-(D-ribityl)lumazine <=> Riboflavin + 5-Amino-6-(1-D-ribitylamino)uracil (R00066, EC 2.5.1.9). Catalysed by riboflavin synthase: P4826_13655.
8. Riboflavin <=> FMN. ATP + Riboflavin <=> ADP + FMN (R00549, EC 2.7.1.26). Catalysed by riboflavin kinase / FMN adenylyltransferase: P4826_07910.
9. FMN <=> FAD. ATP + FMN <=> Diphosphate + FAD (R00161, EC 2.7.7.2). Catalysed by riboflavin kinase / FMN adenylyltransferase: P4826_07910.

Reaction sequence 11 (genes listed for only part of it):
1. 5-Phospho-alpha-D-ribose 1-diphosphate <=> 1-(5-Phospho-D-ribosyl)-ATP. 1-(5-Phospho-D-ribosyl)-ATP + Diphosphate <=> ATP + 5-Phospho-alpha-D-ribose 1-diphosphate (R01071, EC 2.4.2.17). Catalysed by ATP phosphoribosyltransferase: hisG (P4826_16710); ATP phosphoribosyltransferase regulatory subunit: P4826_00155.
2. 1-(5-Phospho-D-ribosyl)-ATP <=> Phosphoribosyl-AMP. 1-(5-Phospho-D-ribosyl)-ATP + H2O <=> Phosphoribosyl-AMP + Diphosphate (R04035, EC 3.6.1.31). Catalysed by phosphoribosyl-ATP pyrophosphohydrolase: P4826_16780.
3. Phosphoribosyl-AMP <=> 5-(5-Phospho-D-ribosylaminoformimino)-1-(5-phosphoribosyl)-imidazole-4-carboxamide. Phosphoribosyl-AMP + H2O <=> 5-(5-Phospho-D-ribosylaminoformimino)-1-(5-phosphoribosyl)-imidazole-4-carboxamide (R04037, EC 3.5.4.19). Catalysed by phosphoribosyl-AMP cyclohydrolase: hisI (P4826_16775).
4. 5-(5-Phospho-D-ribosylaminoformimino)-1-(5-phosphoribosyl)-imidazole-4-carboxamide <=> N-(5'-Phospho-D-1'-ribulosylformimino)-5-amino-1-(5''-phospho-D-ribosyl)-4-imidazolecarboxamide (R04640, EC 5.3.1.16). Catalysed by phosphoribosylformimino-5-aminoimidazole carboxamide ribotide isomerase: hisA (P4826_16760).
5. N-(5'-Phospho-D-1'-ribulosylformimino)-5-amino-1-(5''-phospho-D-ribosyl)-4-imidazolecarboxamide <=> D-erythro-1-(Imidazol-4-yl)glycerol 3-phosphate. N-(5'-Phospho-D-1'-ribulosylformimino)-5-amino-1-(5''-phospho-D-ribosyl)-4-imidazolecarboxamide + L-Glutamine <=> D-erythro-1-(Imidazol-4-yl)glycerol 3-phosphate + 1-(5'-Phosphoribosyl)-5-amino-4-imidazolecarboxamide + L-Glutamate (R04558, EC 4.3.2.10). Catalysed by imidazole glycerol-phosphate synthase subunit HisF: hisF (P4826_16770); imidazole glycerol-phosphate synthase subunit HisH: hisH (P4826_16755).
6. D-erythro-1-(Imidazol-4-yl)glycerol 3-phosphate <=> 3-(Imidazol-4-yl)-2-oxopropyl phosphate. D-erythro-1-(Imidazol-4-yl)glycerol 3-phosphate <=> 3-(Imidazol-4-yl)-2-oxopropyl phosphate + H2O (R03457, EC 4.2.1.19). Catalysed by imidazoleglycerol-phosphate dehydratase: hisB (P4826_16750).
7. 3-(Imidazol-4-yl)-2-oxopropyl phosphate <=> L-Histidinol phosphate. L-Histidinol phosphate + 2-Oxoglutarate <=> 3-(Imidazol-4-yl)-2-oxopropyl phosphate + L-Glutamate (R03243, EC 2.6.1.9). Catalysed by histidinol-phosphate aminotransferase: P4826_01055, P4826_01085, hisC (P4826_16745), P4826_19135.
8. L-Histidinol phosphate <=> L-Histidinol. Reaction R03013. No gene is listed for this step.
9. L-Histidinol <=> L-Histidinal. L-Histidinol + NAD+ <=> L-Histidinal + NADH + H+ (R03012, EC 1.1.1.23). Catalysed by histidinol dehydrogenase: hisD (P4826_16715).
10. L-Histidinal <=> L-Histidine. L-Histidinal + H2O + NAD+ <=> L-Histidine + NADH + H+ (R01163, EC 1.1.1.23). Catalysed by histidinol dehydrogenase: hisD.

Reaction sequence 12:
1. L-Leucine <=> 4-Methyl-2-oxopentanoate. L-Leucine + 2-Oxoglutarate <=> 4-Methyl-2-oxopentanoate + L-Glutamate (R01090, EC 2.6.1.42). Catalysed by branched-chain amino acid aminotransferase: P4826_11705.
2. 4-Methyl-2-oxopentanoate + Enzyme N6-(lipoyl)lysine => [Dihydrolipoyllysine-residue (2-methylpropanoyl)transferase] S-(3-methylbutanoyl)dihydrolipoyllysine. 4-Methyl-2-oxopentanoate + Thiamin diphosphate <=> 3-Methyl-1-hydroxybutyl-ThPP + CO2 (R07601, EC 1.2.4.4). Catalysed by 2-oxoisovalerate dehydrogenase E1 component subunit alpha: P4826_15435; 2-oxoisovalerate dehydrogenase E1 component subunit beta: P4826_15440. Then: 3-Methyl-1-hydroxybutyl-ThPP + Enzyme N6-(lipoyl)lysine <=> [Dihydrolipoyllysine-residue (2-methylpropanoyl)transferase] S-(3-methylbutanoyl)dihydrolipoyllysine + Thiamin diphosphate (R07602, EC 1.2.4.4). Catalysed by 2-oxoisovalerate dehydrogenase E1 component subunit alpha: P4826_15435; 2-oxoisovalerate dehydrogenase E1 component subunit beta: P4826_15440.
3. [Dihydrolipoyllysine-residue (2-methylpropanoyl)transferase] S-(3-methylbutanoyl)dihydrolipoyllysine <=> 3-Methylbutanoyl-CoA + Enzyme N6-(dihydrolipoyl)lysine. 3-Methylbutanoyl-CoA + Enzyme N6-(dihydrolipoyl)lysine <=> CoA + [Dihydrolipoyllysine-residue (2-methylpropanoyl)transferase] S-(3-methylbutanoyl)dihydrolipoyllysine (R04097, EC 2.3.1.168). Catalysed by 2-oxoisovalerate dehydrogenase E2 component (dihydrolipoyl transacylase): P4826_15445.
4. Enzyme N6-(dihydrolipoyl)lysine <=> Enzyme N6-(lipoyl)lysine. Reaction R07618 (lpdA), as in step 6 of reaction sequence 4.
5. From the product of step 3: 3-Methylbutanoyl-CoA <=> 3-Methylcrotonyl-CoA. 3-Methylbutanoyl-CoA + FAD <=> 3-Methylcrotonyl-CoA + FADH2 (R04095, EC 1.3.8.4, 1.3.8.7). Catalysed by acyl-CoA dehydrogenase: P4826_09370, P4826_11545, P4826_12250, P4826_12475, P4826_12570, P4826_18260; isovaleryl-CoA dehydrogenase: P4826_09965.
6. 3-Methylcrotonyl-CoA <=> 3-Methylglutaconyl-CoA. ATP + 3-Methylcrotonyl-CoA + HCO3- <=> ADP + Orthophosphate + 3-Methylglutaconyl-CoA (R04138, EC 6.4.1.4). Catalysed by 3-methylcrotonyl-CoA carboxylase alpha subunit: P4826_09775; 3-methylcrotonyl-CoA carboxylase beta subunit: P4826_09790.
7. 3-Methylglutaconyl-CoA <=> (S)-3-Hydroxy-3-methylglutaryl-CoA. (S)-3-Hydroxy-3-methylglutaryl-CoA <=> 3-Methylglutaconyl-CoA + H2O (R02085, EC 4.2.1.18). Catalysed by methylglutaconyl-CoA hydratase: P4826_09785.
8. (S)-3-Hydroxy-3-methylglutaryl-CoA <=> Acetoacetate. (S)-3-Hydroxy-3-methylglutaryl-CoA <=> Acetyl-CoA + Acetoacetate (R01360, EC 4.1.3.4). Catalysed by hydroxymethylglutaryl-CoA lyase: P4826_01005, P4826_09765.

Reaction sequence 13:
1. Oxaloacetate <=> Phosphoenolpyruvate. GTP + Oxaloacetate <=> GDP + Phosphoenolpyruvate + CO2 (R00431, EC 4.1.1.32). Catalysed by phosphoenolpyruvate carboxykinase (GTP): P4826_12510. Alternatively: ITP + Oxaloacetate <=> IDP + Phosphoenolpyruvate + CO2 (R00726, EC 4.1.1.32). Catalysed by phosphoenolpyruvate carboxykinase (GTP): P4826_12510.
2. Phosphoenolpyruvate <=> 2-Phospho-D-glycerate. 2-Phospho-D-glycerate <=> Phosphoenolpyruvate + H2O (R00658, EC 4.2.1.11). Catalysed by enolase 1/2/3: eno (P4826_17820).
3. 2-Phospho-D-glycerate <=> 3-Phospho-D-glycerate (R01518, EC 5.4.2.11). Catalysed by 2,3-bisphosphoglycerate-dependent phosphoglycerate mutase: gpmA (P4826_08665); 2,3-bisphosphoglycerate-dependent phosphoglycerate mutase: P4826_10340.
4. 3-Phospho-D-glycerate <=> 3-Phospho-D-glyceroyl phosphate. ATP + 3-Phospho-D-glycerate <=> ADP + 3-Phospho-D-glyceroyl phosphate (R01512, EC 2.7.2.3). Catalysed by phosphoglycerate kinase: P4826_13700.
5. 3-Phospho-D-glyceroyl phosphate <=> D-Glyceraldehyde 3-phosphate. D-Glyceraldehyde 3-phosphate + Orthophosphate + NAD+ <=> 3-Phospho-D-glyceroyl phosphate + NADH + H+ (R01061, EC 1.2.1.12). Catalysed by glyceraldehyde 3-phosphate dehydrogenase (phosphorylating): gap (P4826_14235).
6. D-Glyceraldehyde 3-phosphate <=> Glycerone phosphate (R01015, EC 5.3.1.1). Catalysed by triosephosphate isomerase (TIM): tpiA (P4826_17585).
7. Glycerone phosphate + D-Glyceraldehyde 3-phosphate <=> D-Fructose 1,6-bisphosphate. D-Fructose 1,6-bisphosphate <=> Glycerone phosphate + D-Glyceraldehyde 3-phosphate (R01068, EC 4.1.2.13). Catalysed by fructose-bisphosphate aldolase, class II: fba (P4826_14365).
8. D-Fructose 1,6-bisphosphate <=> D-Fructose 6-phosphate. D-Fructose 1,6-bisphosphate + H2O <=> D-Fructose 6-phosphate + Orthophosphate (R00762, EC 3.1.3.11). Catalysed by fructose-1,6-bisphosphatase I: P4826_01670.

Reaction sequence 14:
1. ADP <=> dADP. dADP + Thioredoxin disulfide + H2O <=> Thioredoxin + ADP (R02017, EC 1.17.4.1). Catalysed by ribonucleoside-diphosphate reductase alpha chain: P4826_09210, P4826_10880; ribonucleoside-diphosphate reductase beta chain: P4826_09215.
2. dADP <=> dATP. ATP + dADP <=> ADP + dATP (R01137, EC 2.7.4.6). Catalysed by nucleoside-diphosphate kinase: ndk (P4826_00085).
3. New starting compound: GDP <=> dGDP. dGDP + Thioredoxin disulfide + H2O <=> GDP + Thioredoxin (R02019, EC 1.17.4.1). Catalysed by ribonucleoside-diphosphate reductase alpha chain: P4826_09210, P4826_10880; ribonucleoside-diphosphate reductase beta chain: P4826_09215.
4. dGDP <=> dGTP. ATP + dGDP <=> ADP + dGTP (R01857, EC 2.7.4.6). Catalysed by nucleoside-diphosphate kinase: ndk.
5. New starting compound: CDP <=> dCDP. dCDP + Thioredoxin disulfide + H2O <=> Thioredoxin + CDP (R02024, EC 1.17.4.1). Catalysed by ribonucleoside-diphosphate reductase alpha chain: P4826_09210, P4826_10880; ribonucleoside-diphosphate reductase beta chain: P4826_09215.
6. dCDP <=> dCTP. ATP + dCDP <=> ADP + dCTP (R02326, EC 2.7.4.6). Catalysed by nucleoside-diphosphate kinase: ndk.
7. New starting compound: UDP <=> dUDP. dUDP + Thioredoxin disulfide + H2O <=> Thioredoxin + UDP (R02018, EC 1.17.4.1). Catalysed by ribonucleoside-diphosphate reductase alpha chain: P4826_09210, P4826_10880; ribonucleoside-diphosphate reductase beta chain: P4826_09215.
8. dUDP <=> dUTP. ATP + dUDP <=> ADP + dUTP (R02331, EC 2.7.4.6). Catalysed by nucleoside-diphosphate kinase: ndk.

Reaction sequence 15:
1. Oxaloacetate + Propanoyl-CoA <=> 2-Methylcitrate. 2-Methylcitrate + CoA <=> Propanoyl-CoA + Oxaloacetate + H2O (R00931, EC 2.3.3.5). Catalysed by 2-methylcitrate synthase: prpC.
2. 2-Methylcitrate <=> 2-Methyl-trans-aconitate. 2-Methylcitrate <=> 2-Methyl-trans-aconitate + H2O (R11263, EC 4.2.1.117). Catalysed by 2-methylcitrate dehydratase (2-methyl-trans-aconitate forming): acnD (P4826_14315).
3. 2-Methyl-trans-aconitate <=> (Z)-But-2-ene-1,2,3-tricarboxylate (R11264, EC 5.3.3.-). Catalysed by 2-methylaconitate isomerase: prpF (P4826_14320).
4. (Z)-But-2-ene-1,2,3-tricarboxylate <=> (2S,3R)-3-Hydroxybutane-1,2,3-tricarboxylate. (2S,3R)-3-Hydroxybutane-1,2,3-tricarboxylate <=> (Z)-But-2-ene-1,2,3-tricarboxylate + H2O (R04425, EC 4.2.1.99). Catalysed by aconitate hydratase 2 / 2-methylisocitrate dehydratase: acnB; aconitate hydratase A / 2-methylisocitrate dehydratase: P4826_07160.
5. (2S,3R)-3-Hydroxybutane-1,2,3-tricarboxylate <=> Succinate. (2S,3R)-3-Hydroxybutane-1,2,3-tricarboxylate <=> Pyruvate + Succinate (R00409, EC 4.1.3.30). Catalysed by isocitrate/methylisocitrate lyase: aceA (P4826_06235).
6. Succinate <=> Fumarate. Reaction R02164 (sdhA, P4826_02065, sdhC, sdhD), as in step 8 of reaction sequence 4.
7. Fumarate <=> (S)-Malate. Reaction R01082 (P4826_18180, P4826_18855, fumC), as in step 9 of reaction sequence 4.
8. (S)-Malate <=> Oxaloacetate. Reaction R00342 (P4826_02090), as in step 10 of reaction sequence 4.

Reaction sequence 16:
1. Phosphoenolpyruvate + D-Erythrose 4-phosphate <=> 2-Dehydro-3-deoxy-D-arabino-heptonate 7-phosphate. Phosphoenolpyruvate + D-Erythrose 4-phosphate + H2O <=> 2-Dehydro-3-deoxy-D-arabino-heptonate 7-phosphate + Orthophosphate (R01826, EC 2.5.1.54). Catalysed by 3-deoxy-7-phosphoheptulonate synthase: P4826_09270, P4826_12870.
2. 2-Dehydro-3-deoxy-D-arabino-heptonate 7-phosphate <=> 3-Dehydroquinate. 2-Dehydro-3-deoxy-D-arabino-heptonate 7-phosphate <=> 3-Dehydroquinate + Orthophosphate (R03083, EC 4.2.3.4). Catalysed by 3-dehydroquinate synthase: aroB (P4826_16585).
3. 3-Dehydroquinate <=> 3-Dehydroshikimate. 3-Dehydroquinate <=> 3-Dehydroshikimate + H2O (R03084, EC 4.2.1.10). Catalysed by 3-dehydroquinate dehydratase II: aroQ (P4826_01985).
4. 3-Dehydroshikimate <=> Shikimate. Shikimate + NADP+ <=> 3-Dehydroshikimate + NADPH + H+ (R02413, EC 1.1.1.25). Catalysed by shikimate dehydrogenase: aroE (P4826_09300).
5. Shikimate <=> Shikimate 3-phosphate. ATP + Shikimate <=> ADP + Shikimate 3-phosphate (R02412, EC 2.7.1.71). Catalysed by shikimate kinase: P4826_11825.
6. Shikimate 3-phosphate <=> 5-O-(1-Carboxyvinyl)-3-phosphoshikimate. Phosphoenolpyruvate + Shikimate 3-phosphate <=> Orthophosphate + 5-O-(1-Carboxyvinyl)-3-phosphoshikimate (R03460, EC 2.5.1.19). Catalysed by 3-phosphoshikimate 1-carboxyvinyltransferase: P4826_02290.
7. 5-O-(1-Carboxyvinyl)-3-phosphoshikimate <=> Chorismate. 5-O-(1-Carboxyvinyl)-3-phosphoshikimate <=> Chorismate + Orthophosphate (R01714, EC 4.2.3.5). Catalysed by chorismate synthase: aroC (P4826_06515).

Reaction sequence 17:
1. D-Fructose 6-phosphate <=> D-Glucosamine 6-phosphate. L-Glutamine + D-Fructose 6-phosphate <=> L-Glutamate + D-Glucosamine 6-phosphate (R00768, EC 2.6.1.16). Catalysed by glutamine---fructose-6-phosphate transaminase (isomerizing): glmS (P4826_16145).
2. D-Glucosamine 6-phosphate <=> alpha-D-Glucosamine 1-phosphate. alpha-D-Glucosamine 1-phosphate <=> D-Glucosamine 6-phosphate (R02060, EC 5.4.2.10). Catalysed by phosphoglucosamine mutase: glmM (P4826_02985).
3. alpha-D-Glucosamine 1-phosphate <=> N-Acetyl-alpha-D-glucosamine 1-phosphate. Acetyl-CoA + alpha-D-Glucosamine 1-phosphate <=> CoA + N-Acetyl-alpha-D-glucosamine 1-phosphate (R05332, EC 2.3.1.157). Catalysed by bifunctional UDP-N-acetylglucosamine pyrophosphorylase / glucosamine-1-phosphate N-acetyltransferase: glmU (P4826_16120).
4. N-Acetyl-alpha-D-glucosamine 1-phosphate <=> UDP-N-acetyl-alpha-D-glucosamine. UTP + N-Acetyl-alpha-D-glucosamine 1-phosphate <=> Diphosphate + UDP-N-acetyl-alpha-D-glucosamine (R00416, EC 2.7.7.23). Catalysed by bifunctional UDP-N-acetylglucosamine pyrophosphorylase / glucosamine-1-phosphate N-acetyltransferase: glmU.
5. UDP-N-acetyl-alpha-D-glucosamine <=> UDP-N-acetyl-3-(1-carboxyvinyl)-D-glucosamine. Phosphoenolpyruvate + UDP-N-acetyl-alpha-D-glucosamine <=> UDP-N-acetyl-3-(1-carboxyvinyl)-D-glucosamine + Orthophosphate (R00660, EC 2.5.1.7). Catalysed by UDP-N-acetylglucosamine 1-carboxyvinyltransferase: murA (P4826_16705).
6. UDP-N-acetyl-3-(1-carboxyvinyl)-D-glucosamine <=> UDP-N-acetylmuramate. UDP-N-acetylmuramate + NAD+ <=> UDP-N-acetyl-3-(1-carboxyvinyl)-D-glucosamine + NADH + H+ (R03191, EC 1.3.1.98). Catalysed by UDP-N-acetylmuramate dehydrogenase: murB (P4826_01740). Alternatively: UDP-N-acetylmuramate + NADP+ <=> UDP-N-acetyl-3-(1-carboxyvinyl)-D-glucosamine + NADPH + H+ (R03192, EC 1.3.1.98). Catalysed by UDP-N-acetylmuramate dehydrogenase: murB.

Reaction sequence 18:
1. Chorismate <=> Anthranilate. Chorismate + Ammonia <=> Anthranilate + Pyruvate + H2O (R00985, EC 4.1.3.27). Catalysed by anthranilate synthase component I: trpE (P4826_14810); anthranilate synthase component II: P4826_14820. Alternatively: Chorismate + L-Glutamine <=> Anthranilate + Pyruvate + L-Glutamate (R00986, EC 4.1.3.27). Catalysed by anthranilate synthase component I: trpE; anthranilate synthase component II: P4826_14820.
2. Anthranilate <=> N-(5-Phospho-D-ribosyl)anthranilate. N-(5-Phospho-D-ribosyl)anthranilate + Diphosphate <=> Anthranilate + 5-Phospho-alpha-D-ribose 1-diphosphate (R01073, EC 2.4.2.18). Catalysed by anthranilate phosphoribosyltransferase: trpD (P4826_14830).
3. N-(5-Phospho-D-ribosyl)anthranilate <=> 1-(2-Carboxyphenylamino)-1-deoxy-D-ribulose 5-phosphate (R03509, EC 5.3.1.24). Catalysed by phosphoribosylanthranilate isomerase: P4826_07550.
4. 1-(2-Carboxyphenylamino)-1-deoxy-D-ribulose 5-phosphate <=> Indoleglycerol phosphate. 1-(2-Carboxyphenylamino)-1-deoxy-D-ribulose 5-phosphate <=> Indoleglycerol phosphate + CO2 + H2O (R03508, EC 4.1.1.48). Catalysed by indole-3-glycerol phosphate synthase: trpC (P4826_14840).
5. Indoleglycerol phosphate <=> L-Tryptophan. L-Serine + Indoleglycerol phosphate <=> L-Tryptophan + D-Glyceraldehyde 3-phosphate + H2O (R02722, EC 4.2.1.20). Catalysed by tryptophan synthase alpha chain: trpA (P4826_07560); tryptophan synthase beta chain: trpB (P4826_03290), trpB (P4826_07555).

Reaction sequence 19:
1. Acetyl-CoA + Oxaloacetate <=> Citrate. Reaction R00351 (gltA, prpC), as in step 1 of reaction sequence 4.
2. Citrate <=> cis-Aconitate. Reaction R01325 (acnB, P4826_07160), as in step 2 of reaction sequence 4.
3. cis-Aconitate <=> Isocitrate. Reaction R01900 (acnB, P4826_07160), as in step 2 of reaction sequence 4.
4. Isocitrate <=> Glyoxylate. Isocitrate <=> Succinate + Glyoxylate (R00479, EC 4.1.3.1). Catalysed by isocitrate/methylisocitrate lyase: aceA.
5. Acetyl-CoA + Glyoxylate <=> (S)-Malate. (S)-Malate + CoA <=> Acetyl-CoA + H2O + Glyoxylate (R00472, EC 2.3.3.9). Catalysed by malate synthase: P4826_14675.
6. (S)-Malate <=> Oxaloacetate. Reaction R00342 (P4826_02090), as in step 10 of reaction sequence 4.

Reaction sequence 20:
1. L-Aspartate <=> 4-Phospho-L-aspartate. Reaction R00480 (P4826_01410), as in step 1 of reaction sequence 8.
2. 4-Phospho-L-aspartate <=> L-Aspartate 4-semialdehyde. Reaction R02291 (asd), as in step 2 of reaction sequence 8.
3. L-Aspartate 4-semialdehyde <=> L-Homoserine. L-Homoserine + NAD+ <=> L-Aspartate 4-semialdehyde + NADH + H+ (R01773, EC 1.1.1.3). Catalysed by homoserine dehydrogenase: P4826_12905, P4826_18495. Alternatively: L-Homoserine + NADP+ <=> L-Aspartate 4-semialdehyde + NADPH + H+ (R01775, EC 1.1.1.3). Catalysed by homoserine dehydrogenase: P4826_12905, P4826_18495.
4. L-Homoserine <=> O-Phospho-L-homoserine. ATP + L-Homoserine <=> ADP + O-Phospho-L-homoserine (R01771, EC 2.7.1.39). Catalysed by homoserine kinase type II: P4826_18685.
5. O-Phospho-L-homoserine <=> L-Threonine. O-Phospho-L-homoserine + H2O <=> L-Threonine + Orthophosphate (R01466, EC 4.2.3.1). Catalysed by threonine synthase: thrC (P4826_18510).

Reaction sequence 21:
1. UDP <=> dUDP. Reaction R02018 (P4826_09210, P4826_10880, P4826_09215), as in step 7 of reaction sequence 14.
2. dUDP <=> dUTP. Reaction R02331 (ndk), as in step 8 of reaction sequence 14.
3. dUTP <=> dUMP. dUTP + H2O <=> dUMP + Diphosphate (R02100, EC 3.6.1.23). Catalysed by dUTP diphosphatase: dut (P4826_17845).
4. dUMP <=> dTMP. dUMP + 5,10-Methylenetetrahydrofolate <=> Dihydrofolate + dTMP (R02101, EC 2.1.1.45). Catalysed by thymidylate synthase: P4826_00320.
5. dTMP <=> dTDP. ATP + dTMP <=> ADP + dTDP (R02094, EC 2.7.4.9). Catalysed by dTMP kinase: tmk (P4826_04735).
6. dTDP <=> dTTP. ATP + dTDP <=> ADP + dTTP (R02093, EC 2.7.4.6). Catalysed by nucleoside-diphosphate kinase: ndk.

Reaction sequence 22 (genes listed for only part of it):
1. AMP <=> IMP. Reaction R00181. No gene is listed for this step.
2. IMP <=> Inosine. IMP + H2O <=> Inosine + Orthophosphate (R01126, EC 3.1.3.5). Catalysed by 5'-nucleotidase: P4826_16400; 5'/3'-nucleotidase: surE (P4826_00055).
3. From the substrate of step 1: AMP <=> Adenosine. AMP + H2O <=> Adenosine + Orthophosphate (R00183, EC 3.1.3.5). Catalysed by 5'-nucleotidase: P4826_16400; 5'/3'-nucleotidase: surE.
4. Adenosine <=> Inosine. Adenosine + H2O <=> Inosine + Ammonia (R01560, EC 3.5.4.4). Catalysed by purine-nucleoside/S-methyl-5'-thioadenosine phosphorylase / adenosine deaminase: pgeF (P4826_04225).
5. Inosine <=> Hypoxanthine. Inosine + Orthophosphate <=> Hypoxanthine + alpha-D-Ribose 1-phosphate (R01863, EC 2.4.2.1). Catalysed by purine-nucleoside/S-methyl-5'-thioadenosine phosphorylase / adenosine deaminase: pgeF; purine/pyrimidine-nucleoside phosphorylase: P4826_01765.
6. Hypoxanthine <=> Xanthine. Hypoxanthine + NAD+ + H2O <=> Xanthine + NADH + H+ (R01768, EC 1.17.1.4). Catalysed by xanthine dehydrogenase small subunit: xdhA (P4826_17735); xanthine dehydrogenase large subunit: xdhB (P4826_17730).
7. Xanthine <=> Urate. Xanthine + NAD+ + H2O <=> Urate + NADH + H+ (R02103, EC 1.17.1.4). Catalysed by xanthine dehydrogenase small subunit: xdhA; xanthine dehydrogenase large subunit: xdhB.

Reaction sequence 23:
1. L-Glutamate <=> N-Acetyl-L-glutamate. Acetyl-CoA + L-Glutamate <=> CoA + N-Acetyl-L-glutamate (R00259, EC 2.3.1.1). Catalysed by glutamate N-acetyltransferase / amino-acid N-acetyltransferase: argJ (P4826_16875); amino-acid N-acetyltransferase: argA (P4826_03180).
2. N-Acetyl-L-glutamate <=> N-Acetyl-L-glutamate 5-phosphate. ATP + N-Acetyl-L-glutamate <=> ADP + N-Acetyl-L-glutamate 5-phosphate (R02649, EC 2.7.2.8). Catalysed by acetylglutamate kinase: argB (P4826_15860).
3. N-Acetyl-L-glutamate 5-phosphate <=> N-Acetyl-L-glutamate 5-semialdehyde. N-Acetyl-L-glutamate 5-semialdehyde + Orthophosphate + NADP+ <=> N-Acetyl-L-glutamate 5-phosphate + NADPH + H+ (R03443, EC 1.2.1.38). Catalysed by N-acetyl-gamma-glutamyl-phosphate reductase: argC (P4826_13740).
4. N-Acetyl-L-glutamate 5-semialdehyde <=> N-Acetylornithine. N-Acetylornithine + 2-Oxoglutarate <=> N-Acetyl-L-glutamate 5-semialdehyde + L-Glutamate (R02283, EC 2.6.1.11). Catalysed by acetylornithine/N-succinyldiaminopimelate aminotransferase: P4826_07005.
5. N-Acetylornithine <=> L-Ornithine. N-Acetylornithine + L-Glutamate <=> L-Ornithine + N-Acetyl-L-glutamate (R02282, EC 2.3.1.35). Catalysed by glutamate N-acetyltransferase / amino-acid N-acetyltransferase: argJ.

Reaction sequence 24:
1. IMP <=> Xanthosine 5'-phosphate. IMP + NAD+ + H2O <=> Xanthosine 5'-phosphate + NADH + H+ (R01130, EC 1.1.1.205). Catalysed by IMP dehydrogenase: guaB (P4826_06375).
2. Xanthosine 5'-phosphate <=> GMP. ATP + Xanthosine 5'-phosphate + Ammonia <=> AMP + Diphosphate + GMP (R01230, EC 6.3.5.2). Catalysed by GMP synthase (glutamine-hydrolysing): guaA (P4826_06370). Alternatively: ATP + Xanthosine 5'-phosphate + L-Glutamine + H2O <=> AMP + Diphosphate + GMP + L-Glutamate (R01231, EC 6.3.5.2). Catalysed by GMP synthase (glutamine-hydrolysing): guaA.
3. GMP <=> GDP. ATP + GMP <=> ADP + GDP (R00332, EC 2.7.4.8). Catalysed by guanylate kinase: gmk (P4826_17540).
4. GDP <=> GTP. ATP + GDP <=> ADP + GTP (R00330, EC 2.7.4.6). Catalysed by nucleoside-diphosphate kinase: ndk.

Reaction sequence 25:
1. UMP <=> UDP. ATP + UMP <=> ADP + UDP (R00158, EC 2.7.4.22). Catalysed by uridylate kinase: pyrH (P4826_01530).
2. UDP <=> UTP. ATP + UDP <=> ADP + UTP (R00156, EC 2.7.4.6). Catalysed by nucleoside-diphosphate kinase: ndk.

This pathway is Metabolic pathways - Diaphorobacter limosus.
KEGG pathway dls01100
